Aminobenzoate degradation in Salmonella enterica subsp enterica serovar Bareilly str 07 0873
Subsystem of AGORA2 Salmonella enterica subsp enterica serovar Bareilly str 07 0873, a genome-scale metabolic model of Salmonella enterica subsp enterica serovar Bareilly str 07 0873, version 2.01. It holds 9 reactions and 10 genes.

- 4-hydroxybenzoate + proton <=> Carbon dioxide + Phenol in the cytosol. 4 hydroxybenzoate carboxy lyase phenol forming, encoded by L091_RS0101265.
- Aryl dialkyl phosphate + Water <=> Dialkyl phosphate + proton + Phenol in the cytosol. Aryl dialkyl phosphate hydrolase, encoded by WP_001736024.1 or L091_RS0119320.
- 4-nitrophenyl phosphate(2-) + Water => proton + hydrogenphosphate + 4-Hydroxynitrobenzene, p-Nitrophenol in the cytosol. 4-Nitrophenyl phosphate phosphohydrolase (EC 3.1.3.1, 3.1.3.2, 3.1.3.41), encoded by WP_000217910.1 or WP_000985570.1.
- anthranilate + ATP <=> N-Adenylylanthranilate + Diphosphate in the cytosol. ATP:anthranilate N-adenylyltransferase, encoded by L091_RS0111900.
- 4-Aminobenzoate + 2 proton + Nicotinamide adenine dinucleotide phosphate - reduced + O2 => 4-Aminophenol + Carbon dioxide + Water + Nicotinamide adenine dinucleotide phosphate in the cytosol. 4-aminobenzoate,NADPH:oxygen oxidoreductase (1-hydroxylating, decarboxylating), encoded by L091_RS0104670.
- 4-Aminobenzoate + 2 proton + Nicotinamide adenine dinucleotide - reduced + O2 => 4-Aminophenol + Carbon dioxide + Water + Nicotinamide adenine dinucleotide in the cytosol. 4-aminobenzoate,NADH:oxygen oxidoreductase (1-hydroxylating, decarboxylating), encoded by L091_RS0104670.
- Benzamide + Water => benzoate + Ammonium in the cytosol. Acylamide aminohydrolase (EC 3.5.1.4), encoded by L091_RS0117675.
- Dihydrophloroglucinol + Water <=> 3-Hydroxy-5-oxohexanoate + proton in the cytosol. Dihydrophloroglucinol hydrolase, encoded by L091_RS0108125.
- Benzaldehyde cyanohydrin <=> Benzaldehyde + hydrogen cyanide in the cytosol. Mandelonitrile benzaldehyde-lyase, encoded by WP_001186140.1.